A KEGG organism pathway
Organism: Azoarcus olearius DQS-4 (Prokaryotes > Bacteria > Betaproteobacteria > Azoarcus)
Genes are placed on KEGG's reference pathway by orthology. The organism may not use every step.

[Genes]
  dqs_2899: dinucleoside polyphosphate hydrolase [K08311; EC 3.6.1.-]
  dqs_1738: ribonuclease E [K08300; EC 3.1.26.12]
  dqs_2277: phosphopyruvate hydratase [K01689; EC 4.2.1.11]
  dqs_2235: polynucleotide phosphorylase/polyadenylase [K00962; EC 2.7.7.8]
  dqs_3665: putative ATP-dependent RNA helicase [K11927; EC 5.6.2.7]
  dqs_1109: putative ATP-dependent RNA helicase [K11927; EC 5.6.2.7]
  dqs_1013: exoribonuclease II [K12573; EC 3.1.13.1]
  dqs_2254: ATP-dependent RNA helicase [K05592; EC 5.6.2.7]
  dqs_3456: ATP-dependent DNA helicase [K03654; EC 5.6.2.4]
  dqs_1137: transcription termination factor Rho [K03628]
  dqs_1171: molecular chaperone DnaK [K04043]
  dqs_2496: chaperonin GroEL [K04077; EC 5.6.1.7]
  dqs_1048: chaperonin GroEL [K04077; EC 5.6.1.7]
  dqs_1338: chaperonin GroEL [K04077; EC 5.6.1.7]
  dqs_1004: RNA-binding protein Hfq [K03666]
  dqs_1839: polyphosphate kinase [K00937; EC 2.7.4.1]
  dqs_3272: poly(A) polymerase [K00970; EC 2.7.7.19]

Name of this pathway: RNA degradation - Azoarcus olearius DQS-4
KEGG pathway aoa03018
Class: Genetic Information Processing > Folding, sorting and degradation
